pyrimidine ribonucleosides degradation in an organism or community that the file does not name
Subsystem of output (mishakula-group/BioEMMA_article), a genome-scale metabolic model of an organism or community that the file does not name. It holds 8 reactions and 6 genes.

1. Cytidine aminohydrolase, EC 3.5.4.5
   H2O + H+ + Cytidine => NH3 + Uridine  (cytosol)
   Genes: BJKHBEAE_02617
   KEGG R01878; MetaNetX MNXR97039

2. Uridine:phosphate alpha-D-ribosyltransferase, EC 2.4.2.2, 2.4.2.4
   Phosphate + Uridine <=> Uracil + Ribose 1-phosphate  (cytosol)
   Genes: BJKHBEAE_02289 or BJKHBEAE_03106
   KEGG R01876; MetaNetX MNXR103377

3. deoxyuridine:orthophosphate 2-deoxy-D-ribosyltransferase, EC 2.4.2.2, 2.4.2.4
   Phosphate + Deoxyuridine <=> Uracil + deoxyribose-1-phosphate  (cytosol)
   Genes: BJKHBEAE_00655 or BJKHBEAE_01301 or BJKHBEAE_02289 or BJKHBEAE_02291
   KEGG R02484; MetaNetX MNXR97818

4. Cytidine:orthophosphate alpha-D-ribosyltransferase, EC 2.4.2.2, 2.4.2.4
   Phosphate + Cytidine <=> Cytosine + Ribose 1-phosphate  (cytosol)
   Genes: BJKHBEAE_02289 or BJKHBEAE_03106
   KEGG R02296; MetaNetX MNXR103376

5. 5-fluorouridine:phosphate alpha-D-ribosyltransferase, EC 2.4.2.3, 2.4.2.2
   Ribose 1-phosphate + 5-FU <=> Phosphate + 5-Fluorouridine  (cytosol)
   Genes: BJKHBEAE_02289 or BJKHBEAE_03106
   KEGG R08229; MetaNetX MNXR111790

6. Pyrimidine-nucleoside:orthophosphate alpha-D-ribosyltransferase, EC 2.4.2.2, 2.4.2.4
   Phosphate + N-D-Ribosylpyrimidine => H+ + Ribose 1-phosphate + Pyrimidine  (cytosol)
   Genes: BJKHBEAE_02289 or BJKHBEAE_03106
   KEGG R02298; MetaNetX MNXR107431

7. Deoxycytidine aminohydrolase, EC 3.5.4.5
   H2O + H+ + Deoxycytidine => NH3 + Deoxyuridine  (cytosol)
   Genes: BJKHBEAE_02617
   KEGG R02485; MetaNetX MNXR97207

8. 5'-deoxy-5-fluorocytidine aminohydrolase, EC 3.5.4.5
   H2O + H+ + 5'-Deoxy-5-fluorocytidine => NH3 + Doxifluridine  (cytosol)
   Genes: BJKHBEAE_02617
   KEGG R08221; MetaNetX MNXR111785